Pentose phosphate pathway in Capnocytophaga canimorsus (strain 5)
Subsystem of Path2Models BMID000000140855, a genome-scale metabolic model of Capnocytophaga canimorsus (strain 5). It holds 15 reactions and 25 genes.
The model assigns no subsystems; reactions are grouped by the KEGG pathway of their KEGG reaction, so a group may be only a fragment of its pathway. Arrows are two-way because the pipeline did not curate directions.

- D-fructofuranose 1,6-bisphosphate(4-) <=> D-glyceraldehyde 3-phosphate + glycerone phosphate in the intracellular. D-fructose-1,6-bisphosphate D-glyceraldehyde-3-phosphate-lyase (glycerone-phosphate-forming) (EC 4.1.2.13), encoded by Ccan_16610 or MetaCyc_GH4O_1706_MONOMER.
- D-glyceraldehyde 3-phosphate + acetaldehyde <=> 2-deoxy-D-ribofuranose 5-phosphate(2-) in the intracellular. 2-deoxy-D-ribose-5-phosphate acetaldehyde-lyase (D-glyceraldehyde-3-phosphate-forming) (EC 4.1.2.4), encoded by Ccan_11140 or MetaCyc_GH4O_1147_MONOMER.
- 2-deoxy-alpha-D-ribose 1-phosphate(2-) <=> 2-deoxy-D-ribofuranose 5-phosphate(2-) in the intracellular. 2-deoxy-D-ribose 1-phosphate 1,5-phosphomutase (EC 5.4.2.7), encoded by MetaCyc_GH4O_816_MONOMER.
- sedoheptulose 7-phosphate(2-) + D-glyceraldehyde 3-phosphate <=> D-xylulose 5-phosphate(2-) + D-ribose 5-phosphate in the intracellular. Sedoheptulose-7-phosphate:D-glyceraldehyde-3-phosphate glycolaldehyde transferase (EC 2.2.1.1), encoded by Ccan_13340 or Ccan_13400 or MetaCyc_GH4O_1371_MONOMER or MetaCyc_GH4O_1377_MONOMER.
- H(+) + AMP + 5-phosphoribosyl diphosphate <=> ATP + D-ribose 5-phosphate in the intracellular. ATP:D-ribose-5-phosphate diphosphotransferase (EC 2.7.6.1), encoded by Ccan_15120 or MetaCyc_GH4O_1553_MONOMER.
- D-ribulose 5-phosphate(2-) <=> D-ribose 5-phosphate in the intracellular. D-ribose-5-phosphate aldose-ketose-isomerase (EC 5.3.1.20, 5.3.1.6), encoded by Ccan_00350 or MetaCyc_GH4O_35_MONOMER.
- D-xylulose 5-phosphate(2-) <=> D-ribulose 5-phosphate(2-) in the intracellular. D-Ribulose-5-phosphate 3-epimerase (EC 5.1.3.1), encoded by Ccan_11250 or MetaCyc_GH4O_1158_MONOMER.
- D-xylulose 5-phosphate(2-) + D-erythrose 4-phosphate(2-) <=> D-glyceraldehyde 3-phosphate + beta-D-fructofuranose 6-phosphate(2-) in the intracellular. D-Fructose 6-phosphate:D-glyceraldehyde-3-phosphate glycolaldehyde transferase (EC 2.2.1.1), encoded by Ccan_13340 or Ccan_13400 or MetaCyc_GH4O_1371_MONOMER or MetaCyc_GH4O_1377_MONOMER.
- D-erythrose 4-phosphate(2-) + beta-D-fructofuranose 6-phosphate(2-) <=> sedoheptulose 7-phosphate(2-) + D-glyceraldehyde 3-phosphate in the intracellular. sedoheptulose-7-phosphate:D-glyceraldehyde-3-phosphate glyceronetransferase (EC 2.2.1.2), encoded by Ccan_05730 or MetaCyc_GH4O_2129_MONOMER or MetaCyc_GH4O_586_MONOMER.
- H2O + NADP(+) + D-glyceraldehyde 3-phosphate <=> 2 H(+) + 3-phospho-D-glycerate + NADPH in the intracellular. D-glyceraldehyde 3-phosphate:NADP+ oxidoreductase (EC 1.2.1.9), encoded by MetaCyc_GH4O_1842_MONOMER.
- H(+) + D-fructofuranose 1,6-bisphosphate(4-) + ADP <=> ATP + beta-D-fructofuranose 6-phosphate(2-) in the intracellular. ATP:D-fructose-6-phosphate 1-phosphotransferase (EC 2.7.1.11), encoded by Ccan_10230 or Ccan_02830 or MetaCyc_GH4O_1055_MONOMER.
- H2O + D-fructofuranose 1,6-bisphosphate(4-) <=> beta-D-fructofuranose 6-phosphate(2-) + phosphate in the intracellular. D-Fructose-1,6-bisphosphate 1-phosphohydrolase (EC 3.1.3.11), encoded by Ccan_02830 or Ccan_10230 or MetaCyc_GH4O_289_MONOMER.
- beta-D-fructofuranose 6-phosphate(2-) <=> alpha-D-glucose 6-phosphate(2-) in the intracellular. alpha-D-Glucose 6-phosphate ketol-isomerase (EC 5.3.1.9), encoded by Ccan_17560 or MetaCyc_GH4O_1807_MONOMER.
- alpha-D-glucose 6-phosphate(2-) <=> beta-D-glucose 6-phosphate(2-) in the intracellular. alpha-D-Glucose 6-phosphate ketol-isomerase (EC 5.1.3.15, 5.3.1.9), encoded by Ccan_17560.
- H(+) + AMP + D-fructofuranose 1,6-bisphosphate(4-) <=> ADP + beta-D-fructofuranose 6-phosphate(2-) in the intracellular. ADP:D-fructose-6-phosphate 1-phosphotransferase (EC 2.7.1.146), encoded by Ccan_02830 or Ccan_10230.

Genes: Ccan_16610, MetaCyc_GH4O_1706_MONOMER, Ccan_10230, Ccan_02830, MetaCyc_GH4O_1055_MONOMER, MetaCyc_GH4O_289_MONOMER, Ccan_17560, MetaCyc_GH4O_1807_MONOMER, Ccan_11140, MetaCyc_GH4O_1147_MONOMER, Ccan_15120, MetaCyc_GH4O_1553_MONOMER, Ccan_13340, Ccan_13400, MetaCyc_GH4O_1371_MONOMER, MetaCyc_GH4O_1377_MONOMER, Ccan_00350, MetaCyc_GH4O_35_MONOMER, Ccan_11250, MetaCyc_GH4O_1158_MONOMER, Ccan_05730, MetaCyc_GH4O_2129_MONOMER, MetaCyc_GH4O_586_MONOMER, MetaCyc_GH4O_816_MONOMER, MetaCyc_GH4O_1842_MONOMER